One subsystem of AGORA 1.03 Methanomassiliicoccus luminyensis B10, a genome-scale metabolic model of Methanomassiliicoccus luminyensis B10: 4 reactions and 4 genes.

- 4-Aminobutanal + H2O + NAD+ => 4-Aminobutanoate + 2 H+ + NADH in the cytosol. Aminobutyraldehyde Dehydrogenase (EC 1.2.1.-, 1.2.1.19, 1.2.1.3), encoded by g.223963.CDS.2314 or g.223963.CDS.291.
- 4-Aminobutanal + H2O + NADP+ <=> 4-Aminobutanoate + 2 H+ + NADPH in the cytosol. 4-Aminobutyraldehyde:nad[c]+ oxidoreductase, encoded by g.223963.CDS.2314.
- L-aspartate(1-) + H+ => beta-alanine + CO2 in the cytosol. Aspartate 1-Decarboxylase (EC 4.1.1.11, 4.1.1.15), encoded by g.223963.CDS.1372 or g.223963.CDS.1837.
- beta-Aminopropion aldehyde + H2O + NAD+ => beta-alanine + 2 H+ + NADH in the cytosol. Beta-Aminopropion Aldehyde:NAD+ Oxidoreductase, encoded by g.223963.CDS.2314.

Genes: g.223963.CDS.2314, g.223963.CDS.291, g.223963.CDS.1372, g.223963.CDS.1837

Subsystem: beta-Alanine metabolism